One subsystem of lane122s000536_megahit (franciscozorrilla/soil_auxo), a genome-scale metabolic model of an organism or community that the file does not name: 12 reactions and 12 genes.
The model file names no subsystems; reactions are grouped by the subsystem or pathway that their identifiers have in BiGG, VMH, KEGG or MetaCyc, so a group may be only a fragment of its pathway.

1. 4-hydroxy-L-threonine aldolase
   4-Hydroxy-L-threonine <=> Glycolaldehyde + Glycine  (cytosol)

2. Glycine hydroxymethyltransferase, reversible, EC 2.1.2.1
   L-Serine + 5,6,7,8-Tetrahydrofolate <=> Glycine + H2O + 5,10-Methylenetetrahydrofolate  (cytosol)
   Genes: k141_169_flag_1_multi_188_0000_len_51121_26

3. Glycine C-acetyltransferase, EC 2.3.1.29, 2.3.1.37
   Acetyl-CoA + Glycine <=> L-2-Amino-3-oxobutanoate + CoA  (cytosol)
   Genes: k141_174_flag_0_multi_188_9932_len_331694_10

4. D-serine dehydrogenase
   NADP+ + D-Serine <=> 2-Aminomalonate semialdehyde + H+ + NADPH  (cytosol)
   Genes: k141_108_flag_0_multi_193_1246_len_82566_68

5. L-serine dehydrogenase, EC 1.1.1.276
   NADP+ + L-Serine <=> 2-Aminomalonate semialdehyde + H+ + NADPH  (cytosol)
   Genes: k141_108_flag_0_multi_193_1246_len_82566_68 or k141_149_flag_0_multi_191_9709_len_157812_6

6. Glycerate kinase, EC 2.7.1.165, 2.7.1.31
   ATP + (R)-Glycerate => D-Glycerate 2-phosphate + ADP + H+  (cytosol)
   Genes: k141_113_flag_1_multi_190_9518_len_47464_36

7. Phosphoglycerate dehydrogenase, EC 1.1.1.95
   3-Phospho-D-glycerate + NAD+ => 3-Phosphohydroxypyruvate + H+ + NADH  (cytosol)
   Genes: k141_147_flag_0_multi_193_9851_len_311499_171 or k141_149_flag_0_multi_191_9709_len_157812_101 or k141_26_flag_0_multi_194_9884_len_200744_111

8. Phosphoserine transaminase, EC 2.6.1.52
   3-Phosphohydroxypyruvate + L-Glutamate => 2-Oxoglutarate + O-Phospho-L-serine  (cytosol)
   Genes: k141_191_flag_0_multi_187_9904_len_467785_126

9. Phosphoserine phosphatase (L-serine), EC 3.1.3.3
   H2O + O-Phospho-L-serine => Phosphate + L-Serine  (cytosol)
   Genes: k141_188_flag_1_multi_179_9914_len_248736_78

10. Sarcosine oxidase, EC 1.5.3.1
   H2O + O2 + Sarcosine => Formaldehyde + Glycine + Hydrogen peroxide  (cytosol)
   Genes: k141_187_flag_1_multi_179_9925_len_288454_228

11. D-serine deaminase, EC 4.3.1.18
   D-Serine => Ammonium + Pyruvate  (cytosol)
   Genes: k141_189_flag_0_multi_189_9938_len_366350_34

12. Homoserine dehydrogenase  NADH   irreversible, EC 1.1.1.3
   L-Aspartate 4-semialdehyde + H+ + NADH => L-Homoserine + NAD+  (cytosol)

Genes: k141_108_flag_0_multi_193_1246_len_82566_68, k141_169_flag_1_multi_188_0000_len_51121_26, k141_174_flag_0_multi_188_9932_len_331694_10, k141_113_flag_1_multi_190_9518_len_47464_36, k141_149_flag_0_multi_191_9709_len_157812_6, k141_147_flag_0_multi_193_9851_len_311499_171, k141_149_flag_0_multi_191_9709_len_157812_101, k141_26_flag_0_multi_194_9884_len_200744_111, k141_191_flag_0_multi_187_9904_len_467785_126, k141_188_flag_1_multi_179_9914_len_248736_78, k141_187_flag_1_multi_179_9925_len_288454_228, k141_189_flag_0_multi_189_9938_len_366350_34

Subsystem: Glycine and Serine Metabolism